Phenylalanine, tyrosine and tryptophan biosynthesis in Aminobacterium colombiense DSM 12261
Subsystem of KBase model GCF_000025885.1, a genome-scale metabolic model of Aminobacterium colombiense DSM 12261. It holds 13 reactions and 2 genes.
The model file names no subsystems; reactions are grouped by the subsystem or pathway that their identifiers have in BiGG, VMH, KEGG or MetaCyc, so a group may be only a fragment of its pathway.

reaction | equation | compartment | EC | gene rule | PMID
L-arogenate:2-oxoglutarate aminotransferase | Oxaloacetate + Pretyrosine <=> L-Aspartate + Prephenate | cytosol | 2.6.1.57, 2.6.1.78 | AMICO_RS06250 | -
Phosphoenolpyruvate:D-erythrose-4-phosphate C-(1-carboxyvinyl)transferase (phosphate hydrolysing, 2-carboxy-2-oxoethyl-forming) | H2O + Phosphoenolpyruvate + D-Erythrose4-phosphate => Phosphate + DAHP | cytosol | 2.5.1.54, 4.1.2.15 | - | -
2-Dehydro-3-deoxy-D-arabino-heptonate 7-phosphate phosphate-lyase (cyclyzing) | DAHP => Phosphate + 5-Dehydroquinate | cytosol | 4.2.3.4 | - | -
3-Dehydroquinate hydro-lyase | 5-Dehydroquinate => H2O + 3-Dehydroshikimate | cytosol | 4.2.1.10 | - | -
Shikimate:NADP+ 3-oxidoreductase | NADPH + H+ + 3-Dehydroshikimate => NADP + Shikimate | cytosol | 1.1.1.25, 1.1.1.282 | - | -
ATP:shikimate 3-phosphotransferase | ATP + Shikimate => ADP + H+ + 3-phosphoshikimate | cytosol | 2.7.1.71 | - | -
Phosphoenolpyruvate:3-phosphoshikimate 5-O-(1-carboxyvinyl)-transferase | Phosphoenolpyruvate + 3-phosphoshikimate => Phosphate + 5-O--1-Carboxyvinyl-3-phosphoshikimate | cytosol | 2.5.1.19 | - | -
5-O-(1-Carboxyvinyl)-3-phosphoshikimate phosphate-lyase (chorismate-forming) | 5-O--1-Carboxyvinyl-3-phosphoshikimate => Phosphate + Chorismate | cytosol | 4.2.3.5 | - | -
N-(5-Phospho-D-ribosyl)anthranilate:pyrophosphate phosphoribosyl-transferase | Anthranilate + PRPP => PPi + H+ + N-5-phosphoribosyl-anthranilate | cytosol | 2.4.2.18 | - | -
N-(5-Phospho-beta-D-ribosyl)anthranilate ketol-isomerase | N-5-phosphoribosyl-anthranilate => 1-(2-carboxyphenylamino)-1-deoxyribulose 5-phosphate | cytosol | 5.3.1.24 | - | -
1-(2-Carboxyphenylamino)-1-deoxy-D-ribulose-5-phosphate carboxy-lyase(cyclizing) | H+ + 1-(2-carboxyphenylamino)-1-deoxyribulose 5-phosphate => H2O + CO2 + Indoleglycerol phosphate | cytosol | 4.1.1.48 | - | -
(1S,2R)-1-C-(indol-3-yl)glycerol 3-phosphate D-glyceraldehyde-3-phosphate-lyase | Indoleglycerol phosphate <=> Glyceraldehyde3-phosphate + indol | cytosol | 4.1.2.8, 4.2.1.20 | trpB | -
L-serine hydro-lyase (adding indole; L-tryptophan-forming) | L-Serine + indol => H2O + L-Tryptophan | cytosol | 4.2.1.122, 4.2.1.20 | trpB | -